Pathway: Nucleotide metabolism - Beutenbergia cavernae
KEGG pathway bcv01232
Organism: Beutenbergia cavernae (Prokaryotes > Bacteria > Actinomycetota > Beutenbergia)
Projected from a reference pathway through KEGG orthologs, so not all of it need apply to this organism.
Class: Pathway map

## Deoxyribonucleotide biosynthesis, ADP/GDP/CDP/UDP => dATP/dGTP/dCTP/dUTP (module M00053, complete in this genome)
1) ADP => dADP. dADP + Thioredoxin disulfide + H2O <=> Thioredoxin + ADP (R02017, EC 1.17.4.1). Catalysed by ribonucleoside-diphosphate reductase alpha chain: Bcav_0097; ribonucleoside-diphosphate reductase beta chain: Bcav_0099.
2) dADP <=> dATP. ATP + dADP <=> ADP + dATP (R01137, EC 2.7.4.6). Catalysed by nucleoside-diphosphate kinase: Bcav_2558.
3) New starting compound: GDP => dGDP. dGDP + Thioredoxin disulfide + H2O <=> GDP + Thioredoxin (R02019, EC 1.17.4.1). Catalysed by ribonucleoside-diphosphate reductase alpha chain: Bcav_0097; ribonucleoside-diphosphate reductase beta chain: Bcav_0099.
4) dGDP <=> dGTP. ATP + dGDP <=> ADP + dGTP (R01857, EC 2.7.4.6). Catalysed by nucleoside-diphosphate kinase: Bcav_2558.
5) New starting compound: CDP => dCDP. dCDP + Thioredoxin disulfide + H2O <=> Thioredoxin + CDP (R02024, EC 1.17.4.1). Catalysed by ribonucleoside-diphosphate reductase alpha chain: Bcav_0097; ribonucleoside-diphosphate reductase beta chain: Bcav_0099.
6) dCDP <=> dCTP. ATP + dCDP <=> ADP + dCTP (R02326, EC 2.7.4.6). Catalysed by nucleoside-diphosphate kinase: Bcav_2558.
7) New starting compound: UDP <=> dUDP. dUDP + Thioredoxin disulfide + H2O <=> Thioredoxin + UDP (R02018, EC 1.17.4.1). Catalysed by ribonucleoside-diphosphate reductase alpha chain: Bcav_0097; ribonucleoside-diphosphate reductase beta chain: Bcav_0099.
8) dUDP <=> dUTP. ATP + dUDP <=> ADP + dUTP (R02331, EC 2.7.4.6). Catalysed by nucleoside-diphosphate kinase: Bcav_2558.

## Pyrimidine deoxyribonucleotide biosynthesis, UDP => dTTP (module M00938, complete in this genome)
1) UDP <=> dUDP. Reaction R02018 (Bcav_0097, Bcav_0099), as in step 7 of module M00053.
2) dUDP <=> dUTP. Reaction R02331 (Bcav_2558), as in step 8 of module M00053.
3) dUTP => dUMP. dUTP + H2O <=> dUMP + Diphosphate (R02100, EC 3.6.1.23). Catalysed by dUTP diphosphatase: Bcav_1937.
4) dUMP => dTMP. dUMP + 5,10-Methylenetetrahydrofolate <=> Dihydrofolate + dTMP (R02101, EC 2.1.1.45). Catalysed by thymidylate synthase: Bcav_2864.
5) dTMP => dTDP. ATP + dTMP <=> ADP + dTDP (R02094, EC 2.7.4.9). Catalysed by dTMP kinase: Bcav_0661.
6) dTDP <=> dTTP. ATP + dTDP <=> ADP + dTTP (R02093, EC 2.7.4.6). Catalysed by nucleoside-diphosphate kinase: Bcav_2558.

## Guanine ribonucleotide biosynthesis, IMP => GDP,GTP (module M00050, complete in this genome)
1) IMP => Xanthosine 5'-phosphate. IMP + NAD+ + H2O <=> Xanthosine 5'-phosphate + NADH + H+ (R01130, EC 1.1.1.205). Catalysed by IMP dehydrogenase: Bcav_3053, Bcav_3055.
2) Xanthosine 5'-phosphate => GMP. ATP + Xanthosine 5'-phosphate + Ammonia <=> AMP + Diphosphate + GMP (R01230, EC 6.3.5.2). Catalysed by GMP synthase (glutamine-hydrolysing): Bcav_0844, Bcav_3038. Alternatively: ATP + Xanthosine 5'-phosphate + L-Glutamine + H2O <=> AMP + Diphosphate + GMP + L-Glutamate (R01231, EC 6.3.5.2). Catalysed by GMP synthase (glutamine-hydrolysing): Bcav_0844, Bcav_3038.
3) GMP <=> GDP. ATP + GMP <=> ADP + GDP (R00332, EC 2.7.4.8). Catalysed by guanylate kinase: Bcav_2042.
4) GDP <=> GTP. ATP + GDP <=> ADP + GTP (R00330, EC 2.7.4.6). Catalysed by nucleoside-diphosphate kinase: Bcav_2558.

## Pyrimidine ribonucleotide biosynthesis, UMP => UDP/UTP,CDP/CTP (module M00052, complete in this genome)
1) UMP <=> UDP. ATP + UMP <=> ADP + UDP (R00158, EC 2.7.4.22). Catalysed by uridylate kinase: Bcav_2505.
2) UDP <=> UTP. ATP + UDP <=> ADP + UTP (R00156, EC 2.7.4.6). Catalysed by nucleoside-diphosphate kinase: Bcav_2558.
3) UTP => CTP. ATP + UTP + Ammonia <=> ADP + Orthophosphate + CTP (R00571, EC 6.3.4.2). Catalysed by CTP synthase: Bcav_2349. Alternatively: ATP + UTP + L-Glutamine + H2O <=> ADP + Orthophosphate + CTP + L-Glutamate (R00573, EC 6.3.4.2). Catalysed by CTP synthase: Bcav_2349.
4) CTP <=> CDP. ATP + CDP <=> ADP + CTP (R00570, EC 2.7.4.6). Catalysed by nucleoside-diphosphate kinase: Bcav_2558.

## Adenine ribonucleotide biosynthesis, IMP => ADP,ATP (module M00049, complete in this genome)
1) IMP => N6-(1,2-Dicarboxyethyl)-AMP. GTP + IMP + L-Aspartate <=> GDP + Orthophosphate + N6-(1,2-Dicarboxyethyl)-AMP (R01135, EC 6.3.4.4). Catalysed by adenylosuccinate synthase: Bcav_3635.
2) N6-(1,2-Dicarboxyethyl)-AMP => AMP. N6-(1,2-Dicarboxyethyl)-AMP <=> Fumarate + AMP (R01083, EC 4.3.2.2). Catalysed by adenylosuccinate lyase: Bcav_3976.
3) AMP <=> ADP. ATP + AMP <=> 2 ADP (R00127, EC 2.7.4.3). Catalysed by adenylate kinase: Bcav_3122.
4) ADP <=> ATP. ATP + NDP <=> ADP + Nucleoside triphosphate (R00331, EC 2.7.4.6). Catalysed by nucleoside-diphosphate kinase: Bcav_2558.

## Adenine ribonucleotide degradation, AMP => Urate (module M00958, partly present)
1) AMP => IMP. Reaction R00181. No gene is listed for this step.
2) IMP => Inosine. IMP + H2O <=> Inosine + Orthophosphate (R01126, EC 3.1.3.5). Catalysed by 5'-nucleotidase: Bcav_0364, Bcav_1461; 5'-nucleotidase: Bcav_3643; 5'/3'-nucleotidase: Bcav_3494.
3) From the substrate of step 1: AMP => Adenosine. AMP + H2O <=> Adenosine + Orthophosphate (R00183, EC 3.1.3.5). Catalysed by 5'-nucleotidase: Bcav_0364, Bcav_1461; 5'-nucleotidase: Bcav_3643; 5'/3'-nucleotidase: Bcav_3494.
4) Adenosine => Inosine. Adenosine + H2O <=> Inosine + Ammonia (R01560, EC 3.5.4.4). Catalysed by adenosine deaminase: Bcav_2936, Bcav_3173; purine-nucleoside/S-methyl-5'-thioadenosine phosphorylase / adenosine deaminase: Bcav_2406.
5) Inosine <=> Hypoxanthine. Inosine + Orthophosphate <=> Hypoxanthine + alpha-D-Ribose 1-phosphate (R01863, EC 2.4.2.1). Catalysed by purine-nucleoside phosphorylase: Bcav_2933; purine-nucleoside/S-methyl-5'-thioadenosine phosphorylase / adenosine deaminase: Bcav_2406.
6) Hypoxanthine => Xanthine. Hypoxanthine + NAD+ + H2O <=> Xanthine + NADH + H+ (R01768, EC 1.17.1.4). Catalysed by xanthine dehydrogenase small subunit: Bcav_1676.
7) Xanthine => Urate. Xanthine + NAD+ + H2O <=> Urate + NADH + H+ (R02103, EC 1.17.1.4). Catalysed by xanthine dehydrogenase small subunit: Bcav_1676.

## Guanine ribonucleotide degradation, GMP => Urate (module M00959, partly present)
1) GMP => Guanosine. GMP + H2O <=> Guanosine + Orthophosphate (R01227, EC 3.1.3.5). Catalysed by 5'-nucleotidase: Bcav_0364, Bcav_1461; 5'-nucleotidase: Bcav_3643; 5'/3'-nucleotidase: Bcav_3494.
2) Guanosine <=> Guanine. Guanosine + Orthophosphate <=> Guanine + alpha-D-Ribose 1-phosphate (R02147, EC 2.4.2.1). Catalysed by purine-nucleoside phosphorylase: Bcav_2933; purine-nucleoside/S-methyl-5'-thioadenosine phosphorylase / adenosine deaminase: Bcav_2406.
3) Guanine => Xanthine. Guanine + H2O <=> Xanthine + Ammonia (R01676, EC 3.5.4.3). Catalysed by guanine deaminase: Bcav_1670.
4) Xanthine => Urate. Reaction R02103 (Bcav_1676), as in step 7 of module M00958.

## Further reactions
- Adenine <=> AMP. AMP + Diphosphate <=> Adenine + 5-Phospho-alpha-D-ribose 1-diphosphate (R00190, EC 2.4.2.7). Catalysed by adenine phosphoribosyltransferase: Bcav_1998.
- Hypoxanthine => IMP. IMP + Diphosphate <=> Hypoxanthine + 5-Phospho-alpha-D-ribose 1-diphosphate (R01132, EC 2.4.2.8). Catalysed by hypoxanthine phosphoribosyltransferase: Bcav_0701.
- GMP => IMP. IMP + Ammonia + NADP+ <=> GMP + NADPH + H+ (R01134, EC 1.7.1.7). Catalysed by GMP reductase: Bcav_1951.
- dGTP => Deoxyguanosine. dGTP + H2O <=> Deoxyguanosine + Triphosphate (R01856, EC 3.1.5.1). Catalysed by dGTPase: Bcav_1786.
- dGMP => Deoxyguanosine. dGMP + H2O <=> Deoxyguanosine + Orthophosphate (R01968, EC 3.1.3.5). Catalysed by 5'-nucleotidase: Bcav_0364, Bcav_1461; 5'-nucleotidase: Bcav_3643; 5'/3'-nucleotidase: Bcav_3494.
- Deoxyguanosine <=> Guanine. Deoxyguanosine + Orthophosphate <=> Guanine + 2-Deoxy-D-ribose 1-phosphate (R01969, EC 2.4.2.1). Catalysed by purine-nucleoside phosphorylase: Bcav_2933.
- Guanine => GMP. GMP + Diphosphate <=> Guanine + 5-Phospho-alpha-D-ribose 1-diphosphate (R01229, EC 2.4.2.8). Catalysed by hypoxanthine phosphoribosyltransferase: Bcav_0701.
- dGMP <=> dGDP. ATP + dGMP <=> ADP + dGDP (R02090, EC 2.7.4.8). Catalysed by guanylate kinase: Bcav_2042.
- Cytosine => Uracil. Cytosine + H2O <=> Uracil + Ammonia (R00974, EC 3.5.4.1). Catalysed by cytosine/creatinine deaminase: Bcav_1683.
- Uracil => UMP. UMP + Diphosphate <=> Uracil + 5-Phospho-alpha-D-ribose 1-diphosphate (R00966, EC 2.4.2.9). Catalysed by uracil phosphoribosyltransferase: Bcav_0515; pyrimidine operon attenuation protein / uracil phosphoribosyltransferase: Bcav_2033.
- UMP => Uridine. UMP + H2O <=> Uridine + Orthophosphate (R00963, EC 3.1.3.5, 3.1.3.-). Catalysed by 5'-nucleotidase: Bcav_0364, Bcav_1461; 5'-nucleotidase: Bcav_3643; 5'/3'-nucleotidase: Bcav_3494; pyrimidine 5'-nucleotidase: Bcav_0889.
- Uridine => UMP. ATP + Uridine <=> ADP + UMP (R00964, EC 2.7.1.48). Catalysed by uridine kinase: Bcav_2186, Bcav_3297.
- Uridine => UMP. GTP + Uridine <=> GDP + UMP (R00968, EC 2.7.1.48). Catalysed by uridine kinase: Bcav_2186, Bcav_3297.
- CMP => Cytidine. CMP + H2O <=> Cytidine + Orthophosphate (R00511, EC 3.1.3.5, 3.1.3.-). Catalysed by 5'-nucleotidase: Bcav_0364, Bcav_1461; 5'-nucleotidase: Bcav_3643; 5'/3'-nucleotidase: Bcav_3494; pyrimidine 5'-nucleotidase: Bcav_0889.
- Cytidine => CMP. ATP + Cytidine <=> ADP + CMP (R00513, EC 2.7.1.48). Catalysed by uridine kinase: Bcav_2186, Bcav_3297.
- CMP <=> CDP. ATP + CMP <=> ADP + CDP (R00512, EC 2.7.4.25). Catalysed by CMP/dCMP kinase: Bcav_2150.
- Cytidine => CMP. GTP + Cytidine <=> GDP + CMP (R00517, EC 2.7.1.48). Catalysed by uridine kinase: Bcav_2186, Bcav_3297.
- Cytidine => Uridine. Cytidine + H2O <=> Uridine + Ammonia (R01878, EC 3.5.4.5). Catalysed by cytidine deaminase: Bcav_2943.
- dUMP => dUDP. ATP + dUMP <=> ADP + dUDP (R02098, EC 2.7.4.9). Catalysed by dTMP kinase: Bcav_0661.
- dUMP => Deoxyuridine. dUMP + H2O <=> Deoxyuridine + Orthophosphate (R02102, EC 3.1.3.5, 3.1.3.-). Catalysed by 5'-nucleotidase: Bcav_0364, Bcav_1461; 5'-nucleotidase: Bcav_3643; 5'/3'-nucleotidase: Bcav_3494; pyrimidine 5'-nucleotidase: Bcav_0889.
- Deoxyuridine => dUMP. ATP + Deoxyuridine <=> ADP + dUMP (R02099, EC 2.7.1.21). Catalysed by thymidine kinase: Bcav_1932.
- dCMP => Deoxycytidine. dCMP + H2O <=> Deoxycytidine + Orthophosphate (R01664, EC 3.1.3.5, 3.1.3.-). Catalysed by 5'-nucleotidase: Bcav_0364, Bcav_1461; 5'-nucleotidase: Bcav_3643; 5'/3'-nucleotidase: Bcav_3494; pyrimidine 5'-nucleotidase: Bcav_0889.
- dCMP <=> dCDP. ATP + dCMP <=> ADP + dCDP (R01665, EC 2.7.4.25). Catalysed by CMP/dCMP kinase: Bcav_2150.
- Deoxycytidine => Deoxyuridine. Deoxycytidine + H2O <=> Deoxyuridine + Ammonia (R02485, EC 3.5.4.5). Catalysed by cytidine deaminase: Bcav_2943.
- dCTP => dUTP. dCTP + H2O <=> dUTP + Ammonia (R02325, EC 3.5.4.13). Catalysed by dCTP deaminase: Bcav_3823.
- dTMP => Thymidine. dTMP + H2O <=> Thymidine + Orthophosphate (R01569, EC 3.1.3.5, 3.1.3.-). Catalysed by 5'-nucleotidase: Bcav_0364, Bcav_1461; 5'-nucleotidase: Bcav_3643; 5'/3'-nucleotidase: Bcav_3494; pyrimidine 5'-nucleotidase: Bcav_0889.
- Thymidine => dTMP. ATP + Thymidine <=> ADP + dTMP (R01567, EC 2.7.1.21). Catalysed by thymidine kinase: Bcav_1932.
- Thymidine <=> Thymine. Thymidine + Orthophosphate <=> Thymine + 2-Deoxy-D-ribose 1-phosphate (R01570, EC 2.4.2.4). Catalysed by thymidine phosphorylase: Bcav_2940.
- dTTP => dTMP. dTTP + H2O <=> dTMP + Diphosphate (R11323, EC 3.6.1.-). Catalysed by nucleoside triphosphate pyrophosphatase: Bcav_1140.
- Adenosine <=> Adenine. Adenosine + Orthophosphate <=> Adenine + alpha-D-Ribose 1-phosphate (R01561, EC 2.4.2.1). Catalysed by purine-nucleoside phosphorylase: Bcav_2933; purine-nucleoside/S-methyl-5'-thioadenosine phosphorylase / adenosine deaminase: Bcav_2406.
- Xanthine => Xanthosine 5'-phosphate. Xanthosine 5'-phosphate + Diphosphate <=> Xanthine + 5-Phospho-alpha-D-ribose 1-diphosphate (R02142, EC 2.4.2.8). Catalysed by hypoxanthine phosphoribosyltransferase: Bcav_0701.
- Xanthosine 5'-phosphate => Xanthosine. Xanthosine 5'-phosphate + H2O <=> Xanthosine + Orthophosphate (R02719, EC 3.1.3.5). Catalysed by 5'-nucleotidase: Bcav_0364, Bcav_1461; 5'-nucleotidase: Bcav_3643; 5'/3'-nucleotidase: Bcav_3494.
- Xanthosine <=> Xanthine. Xanthosine + Orthophosphate <=> Xanthine + alpha-D-Ribose 1-phosphate (R02297, EC 2.4.2.1). Catalysed by purine-nucleoside phosphorylase: Bcav_2933.
- UTP => UMP. UTP + H2O <=> UMP + Diphosphate (R00662, EC 3.6.1.-). Catalysed by nucleoside triphosphate pyrophosphatase: Bcav_1140.
- CTP => CMP. CTP + H2O <=> CMP + Diphosphate (R00515, EC 3.6.1.-). Catalysed by nucleoside triphosphate pyrophosphatase: Bcav_1140.
- XTP => Xanthosine 5'-phosphate. XTP + H2O <=> Xanthosine 5'-phosphate + Diphosphate (R02720, EC 3.6.1.66). Catalysed by XTP/dITP diphosphohydrolase: Bcav_2733.
- dIDP <=> dITP. ATP + dIDP <=> ADP + dITP (R03530, EC 2.7.4.6). Catalysed by nucleoside-diphosphate kinase: Bcav_2558.
- dITP => 2'-Deoxyinosine 5'-phosphate. dITP + H2O <=> 2'-Deoxyinosine 5'-phosphate + Diphosphate (R03531, EC 3.6.1.66). Catalysed by XTP/dITP diphosphohydrolase: Bcav_2733.
- 2'-Deoxyinosine 5'-phosphate => Deoxyinosine. 2'-Deoxyinosine 5'-phosphate + H2O <=> Deoxyinosine + Orthophosphate (R12958, EC 3.1.3.5). Catalysed by 5'-nucleotidase: Bcav_0364, Bcav_1461; 5'-nucleotidase: Bcav_3643; 5'/3'-nucleotidase: Bcav_3494.
- Deoxyinosine <=> Hypoxanthine. Deoxyinosine + Orthophosphate <=> Hypoxanthine + 2-Deoxy-D-ribose 1-phosphate (R02748, EC 2.4.2.1). Catalysed by purine-nucleoside phosphorylase: Bcav_2933.
- IDP <=> ITP. ATP + IDP <=> ADP + ITP (R00722, EC 2.7.4.6). Catalysed by nucleoside-diphosphate kinase: Bcav_2558.
- dAMP <=> dADP. ATP + dAMP <=> ADP + dADP (R01547, EC 2.7.4.3). Catalysed by adenylate kinase: Bcav_3122.
- dAMP => Deoxyadenosine. dAMP + H2O <=> Deoxyadenosine + Orthophosphate (R02088, EC 3.1.3.5). Catalysed by 5'-nucleotidase: Bcav_0364, Bcav_1461; 5'-nucleotidase: Bcav_3643; 5'/3'-nucleotidase: Bcav_3494.
- Deoxyadenosine => Deoxyinosine. Deoxyadenosine + H2O <=> Deoxyinosine + Ammonia (R02556, EC 3.5.4.4). Catalysed by adenosine deaminase: Bcav_2936, Bcav_3173.
- Deoxyadenosine <=> Adenine. Deoxyadenosine + Orthophosphate <=> Adenine + 2-Deoxy-D-ribose 1-phosphate (R02557, EC 2.4.2.1). Catalysed by purine-nucleoside phosphorylase: Bcav_2933.

## Modules complete in this genome
- Adenine ribonucleotide biosynthesis, IMP => ADP,ATP (M00049)
- Guanine ribonucleotide biosynthesis, IMP => GDP,GTP (M00050)
- Pyrimidine ribonucleotide biosynthesis, UMP => UDP/UTP,CDP/CTP (M00052)
- Deoxyribonucleotide biosynthesis, ADP/GDP/CDP/UDP => dATP/dGTP/dCTP/dUTP (M00053)
- Pyrimidine deoxyribonucleotide biosynthesis, UDP => dTTP (M00938)
